One subsystem of AGORA2 Lachnoclostridium nov ERR1022430, a genome-scale metabolic model of Lachnoclostridium nov ERR1022430, version 2.01: 17 reactions and 39 genes.
Reactions are grouped by the subsystem they have in other AGORA2 strains.

1. acetaldehyde dehydrogenase (acetylating), EC 1.2.1.10
   Acetaldehyde + Coenzyme A + Nicotinamide adenine dinucleotide <-> Acetyl-CoA + proton + Nicotinamide adenine dinucleotide - reduced  (cytoplasm)
   Genes: ERR1022430.contigs.RAST.CDS.5010 or ERR1022430.contigs.RAST.CDS.735 or ERR1022430.contigs.RAST.CDS.723

2. Acetyl-CoA:carbon-dioxide ligase (ADP-forming), EC 6.4.1.2
   Acetyl-CoA + Carboxybiotin-carboxyl-carrier protein -> Holocarboxylase (biotin covalent bound to Lys residue of apoC) + Malonyl-CoA  (cytoplasm)
   Genes: (ERR1022430.contigs.RAST.CDS.5297 or ERR1022430.contigs.RAST.CDS.1713 or ERR1022430.contigs.RAST.CDS.3436) and (ERR1022430.contigs.RAST.CDS.5297 or ERR1022430.contigs.RAST.CDS.1713)

3. Pyruvate-flavodoxin oxidoreductase (EC 1.2.7.-), EC 1.2.7.1
   Acetyl-CoA + Carbon dioxide + Reduced ferredoxin <-> Coenzyme A + Oxidized ferredoxin + proton + Pyruvate  (cytoplasm)
   Genes: ERR1022430.contigs.RAST.CDS.2738

4. pyruvate formate lyase, EC 2.3.1.54
   Coenzyme A + Pyruvate -> Acetyl-CoA + Formate  (cytoplasm)
   Genes: ERR1022430.contigs.RAST.CDS.6166 or ERR1022430.contigs.RAST.CDS.191 or ERR1022430.contigs.RAST.CDS.6168 or ERR1022430.contigs.RAST.CDS.4189 or ERR1022430.contigs.RAST.CDS.2978 or ERR1022430.contigs.RAST.CDS.734 or ERR1022430.contigs.RAST.CDS.1547 or ERR1022430.contigs.RAST.CDS.188 or ERR1022430.contigs.RAST.CDS.733 or ERR1022430.contigs.RAST.CDS.4188 or ERR1022430.contigs.RAST.CDS.2977 or ERR1022430.contigs.RAST.CDS.6165 or ERR1022430.contigs.RAST.CDS.1546

5. phosphotransacetylase, EC 2.3.1.8
   Acetyl-CoA + hydrogenphosphate <-> Acetyl phosphate + Coenzyme A  (cytoplasm)
   Genes: ERR1022430.contigs.RAST.CDS.5798

6. acetate kinase, EC 2.7.2.1
   Acetate + ATP <-> Acetyl phosphate + ADP  (cytoplasm)
   Genes: ERR1022430.contigs.RAST.CDS.5355 or ERR1022430.contigs.RAST.CDS.475

7. acylphosphatase (2), EC 3.6.1.7
   Acetyl phosphate + Water -> Acetate + proton + hydrogenphosphate  (cytoplasm)
   Genes: ERR1022430.contigs.RAST.CDS.2556

8. alcohol dehydrogenase (glycerol), EC 1.1.1.1
   D-Glyceraldehyde + proton + Nicotinamide adenine dinucleotide - reduced <-> Glycerol + Nicotinamide adenine dinucleotide  (cytoplasm)
   Genes: ERR1022430.contigs.RAST.CDS.4191 or ERR1022430.contigs.RAST.CDS.4856 or ERR1022430.contigs.RAST.CDS.5010 or ERR1022430.contigs.RAST.CDS.338 or ERR1022430.contigs.RAST.CDS.1778 or ERR1022430.contigs.RAST.CDS.898

9. alcohol dehydrogenase (butanol), EC 1.1.1.-
   butanol + Nicotinamide adenine dinucleotide <-> Butanal + proton + Nicotinamide adenine dinucleotide - reduced  (cytoplasm)
   Genes: unknown gene and ERR1022430.contigs.RAST.CDS.2622

10. Lactaldehyde Dehydrogenase, EC 1.2.1.22
   Water + (S)-lactaldehyde + Nicotinamide adenine dinucleotide -> 2 proton + L-lactate + Nicotinamide adenine dinucleotide - reduced  (cytoplasm)
   Genes: ERR1022430.contigs.RAST.CDS.1530

11. L-Lactate dehydrogenase, irreversible
   2 Ferricytochrome c + L-lactate -> 2 Ferrocytochrome C + 2 proton + Pyruvate  (cytoplasm)
   Genes: ERR1022430.contigs.RAST.CDS.3496 or ERR1022430.contigs.RAST.CDS.4687

12. L-Lactate dehydrogenase (ubiquinone), EC 1.1.2.3
   L-lactate + Ubiquinone-8 -> Pyruvate + Ubiquinol-8  (cytoplasm)
   Genes: ERR1022430.contigs.RAST.CDS.3496 or ERR1022430.contigs.RAST.CDS.4687

13. L-Lactate dehydrogenase (menaquinone), EC 1.1.2.3
   L-lactate + Menaquinone 8 -> Menaquinol 8 + Pyruvate  (cytoplasm)
   Genes: ERR1022430.contigs.RAST.CDS.4687 or ERR1022430.contigs.RAST.CDS.3496

14. Malic Enzyme (NADP), EC 1.1.1.40
   L-malate + Nicotinamide adenine dinucleotide phosphate -> Carbon dioxide + Nicotinamide adenine dinucleotide phosphate - reduced + Pyruvate  (cytoplasm)
   Genes: ERR1022430.contigs.RAST.CDS.5401 or ERR1022430.contigs.RAST.CDS.4491

15. Methylglyoxal Synthase, EC 4.2.3.3
   Dihydroxyacetone phosphate -> methylglyoxal + hydrogenphosphate  (cytoplasm)
   Genes: ERR1022430.contigs.RAST.CDS.78 or ERR1022430.contigs.RAST.CDS.3850

16. Lactoylglutathione Lyase, EC 4.4.1.5
   Reduced glutathione + methylglyoxal -> (R)-S-lactoylglutathionate(1-)  (cytoplasm)
   Genes: ERR1022430.contigs.RAST.CDS.3910

17. Hydroxyacylglutathione Hydrolase, EC 3.1.2.6
   Water + (R)-S-lactoylglutathionate(1-) -> Reduced glutathione + proton + D-lactate  (cytoplasm)
   Genes: ERR1022430.contigs.RAST.CDS.1375

Genes: ERR1022430.contigs.RAST.CDS.5010, ERR1022430.contigs.RAST.CDS.735, ERR1022430.contigs.RAST.CDS.723, ERR1022430.contigs.RAST.CDS.5297, ERR1022430.contigs.RAST.CDS.1713, ERR1022430.contigs.RAST.CDS.3436, ERR1022430.contigs.RAST.CDS.5355, ERR1022430.contigs.RAST.CDS.475, ERR1022430.contigs.RAST.CDS.2556, ERR1022430.contigs.RAST.CDS.4191, ERR1022430.contigs.RAST.CDS.4856, ERR1022430.contigs.RAST.CDS.338, ERR1022430.contigs.RAST.CDS.1778, ERR1022430.contigs.RAST.CDS.898, ERR1022430.contigs.RAST.CDS.2622, ERR1022430.contigs.RAST.CDS.1375, ERR1022430.contigs.RAST.CDS.1530, ERR1022430.contigs.RAST.CDS.3910, ERR1022430.contigs.RAST.CDS.3496, ERR1022430.contigs.RAST.CDS.4687, ERR1022430.contigs.RAST.CDS.5401, ERR1022430.contigs.RAST.CDS.4491, ERR1022430.contigs.RAST.CDS.78, ERR1022430.contigs.RAST.CDS.3850, ERR1022430.contigs.RAST.CDS.6166, ERR1022430.contigs.RAST.CDS.191, ERR1022430.contigs.RAST.CDS.6168, ERR1022430.contigs.RAST.CDS.4189, ERR1022430.contigs.RAST.CDS.2978, ERR1022430.contigs.RAST.CDS.734, ERR1022430.contigs.RAST.CDS.1547, ERR1022430.contigs.RAST.CDS.188, ERR1022430.contigs.RAST.CDS.733, ERR1022430.contigs.RAST.CDS.4188, ERR1022430.contigs.RAST.CDS.2977, ERR1022430.contigs.RAST.CDS.6165, ERR1022430.contigs.RAST.CDS.1546, ERR1022430.contigs.RAST.CDS.2738, ERR1022430.contigs.RAST.CDS.5798

Subsystem: Pyruvate metabolism